Alanine, aspartate and glutamate metabolism in Halomonas huangheensis
Subsystem of KBase model GCF_001431725.1, a genome-scale metabolic model of Halomonas huangheensis. It holds 17 reactions and 31 genes.
The model file names no subsystems; reactions are grouped by the subsystem or pathway that their identifiers have in BiGG, VMH, KEGG or MetaCyc, so a group may be only a fragment of its pathway.

- 2 H2O + NAD + 1-Pyrroline-5-carboxylate <=> NADH + L-Glutamate + H+ in the cytosol. (S)-1-pyrroline-5-carboxylate:NAD+ oxidoreductase (EC 1.5.1.12), encoded by AR456_RS12995. KEGG R00707.
- L-Glutamine + D-fructose-6-phosphate <=> L-Glutamate + D-Glucosamine phosphate in the cytosol. L-glutamine:D-fructose-6-phosphate isomerase (deaminating) (EC 2.6.1.16), encoded by AR456_RS20550. KEGG R00768.
- H2O + NAD + L-Glutamate <=> NADH + NH3 + 2-Oxoglutarate + H+ in the cytosol. L-Glutamate:NAD+ oxidoreductase (deaminating) (EC 1.4.1.2, 1.4.1.3, 1.4.1.4), encoded by AR456_RS06060. KEGG R00243.
- 2-Oxoglutarate + GABA <=> L-Glutamate + 4-Oxobutanoate in the cytosol. 4-Aminobutanoate:2-oxoglutarate aminotransferase (EC 2.6.1.19), encoded by AR456_RS05900 and AR456_RS15065. KEGG R01648.
- ATP + NH3 + L-Glutamate => ADP + Phosphate + L-Glutamine + H+ in the cytosol. L-Glutamate:ammonia ligase (ADP-forming) (EC 6.3.1.2), encoded by AR456_RS19300. KEGG R00253.
- H2O + L-Glutamine => NH3 + L-Glutamate in the cytosol. L-Glutamine amidohydrolase (EC 3.5.1.2, 3.5.1.38, 6.3.5.4), encoded by AR456_RS10850 or (AR456_RS15310 and AR456_RS02430). KEGG R00256.
- H2O + NADP + L-Glutamate <=> NADPH + NH3 + 2-Oxoglutarate + H+ in the cytosol. L-Glutamate:NADP+ oxidoreductase (deaminating) (EC 1.4.1.3, 1.4.1.4), encoded by AR456_RS18450. KEGG R00248.
- 2-Oxoglutarate + L-Aspartate <=> L-Glutamate + Oxaloacetate in the cytosol. L-Aspartate:2-oxoglutarate aminotransferase (EC 2.6.1.1), encoded by AR456_RS16520 and AR456_RS00400 and AR456_RS08340 and AR456_RS01825 and AR456_RS09240 and AR456_RS06125 and AR456_RS10060 and AR456_RS08075 and AR456_RS13560 and AR456_RS16750 and AR456_RS19205 and AR456_RS15090. KEGG R00355.
- NADP + 2 L-Glutamate <=> NADPH + 2-Oxoglutarate + L-Glutamine + H+ in the cytosol. L-Glutamate:NADP+ oxidoreductase (transaminating) (EC 1.4.1.13), encoded by AR456_RS03180 and AR456_RS03175. KEGG R00114.
- H2O + ATP + L-Aspartate + L-Glutamine => PPi + AMP + L-Glutamate + 2 H+ + L-Asparagine in the cytosol. L-aspartate:L-glutamine amido-ligase (AMP-forming) (EC 6.3.5.4), no gene assigned. KEGG R00578.
- H2O + L-Asparagine => NH3 + L-Aspartate in the cytosol. L-Asparagine amidohydrolase (EC 3.5.1.1, 3.5.1.38), encoded by AR456_RS10750. KEGG R00485.
- H2O + O2 + L-Aspartate => NH3 + H2O2 + Oxaloacetate in the cytosol. L-Aspartic acid:oxygen oxidoreductase (deaminating) (EC 1.4.3.16, 1.4.3.2), encoded by AR456_RS08760. KEGG R00357.
- ATP + L-Aspartate + Citrulline <=> PPi + AMP + 2 H+ + L-Argininosuccinate in the cytosol. L-Citrulline:L-aspartate ligase (AMP-forming) (EC 6.3.4.5), encoded by AR456_RS09315. KEGG R01954.
- L-Argininosuccinate <=> L-Arginine + Fumarate in the cytosol. 2-(Nomega-L-arginino)succinate arginine-lyase (fumarate-forming) (EC 4.3.2.1), encoded by AR456_RS00945. KEGG R01086.
- H2O + NADP + 4-Oxobutanoate => NADPH + Succinate + 2 H+ in the cytosol. Succinate-semialdehyde:NADP+ oxidoreductase (EC 1.2.1.16, 1.2.1.79), encoded by AR456_RS15070. KEGG R00714.
- H2O + NAD + 4-Oxobutanoate => NADH + Succinate + 2 H+ in the cytosol. Succinate-semialdehyde:NAD+ oxidoreductase (EC 1.2.1.16, 1.2.1.24), encoded by AR456_RS07075. KEGG R00713.
- H2O + NAD + L-Alanine <=> NADH + NH3 + Pyruvate + H+ in the cytosol. L-Alanine:NAD+ oxidoreductase (deaminating) (EC 1.4.1.1), encoded by AR456_RS02690. KEGG R00396.